phosphatidylethanolamine biosynthesis II in Ectocarpus
Subsystem of 16bestgem Ectocarpus sp7, a genome-scale metabolic model of Ectocarpus. It holds 3 reactions and 11 genes.

1. ATP:ethanolamine O-phosphotransferase
   ethanolamine + ATP -> H+ + O-phosphoethanolamine + ADP  (cytosol)
   Genes: (Ec_16_004110_1) or (Ec_07_001220_1) or (Ec_11_002500_1) or (Ec_26_006270_1) or (Ec_07_001220_1 and Ec_26_006270_1) or (Ec_26_000850_1)

2. CTP:ethanolamine-phosphate cytidylyltransferase
   H+ + O-phosphoethanolamine + CTP -> CDP-ethanolamine + diphosphate  (cytosol)
   Genes: Ec_07_004830_2 and Ec_07_004830_1 and Ec_07_004830_3

3. CDP-ethanolamine:1,2-diacyl-sn-glycerol ethanolaminephosphotransferase
   CDP-ethanolamine + a 1,2-diacyl-sn-glycerol -> H+ + a phosphatidylethanolamine + CMP  (cytosol)
   Genes: (Ec_01_005380_1) or (Ec_24_001810_1) or (Ec_19_004260_1)

Genes: Ec_07_004830_2, Ec_07_004830_1, Ec_07_004830_3, Ec_16_004110_1, Ec_07_001220_1, Ec_11_002500_1, Ec_26_006270_1, Ec_26_000850_1, Ec_01_005380_1, Ec_24_001810_1, Ec_19_004260_1